One subsystem of GCF_002221705.2 (pascalaldo/bigg_models_data), a genome-scale metabolic model of an organism or community that the file does not name: 8 reactions and 9 genes.
The model file names no subsystems; reactions are grouped by the subsystem or pathway that their identifiers have in BiGG, VMH, KEGG or MetaCyc, so a group may be only a fragment of its pathway.

- H2O + Lactose-6-phosphate <=> D-Galactose 6-phosphate + Beta-D-Glucose in the cytosol. 6-phospho-beta-galactosidase, encoded by CLOINNGCF_002221705_21155.
- Arbutin 6-phosphate + H2O => Beta D glucose 6 phosphate + Hydroquinone in the cytosol. Arbutin 6-phosphate glucohydrolase, encoded by CLOINNGCF_002221705_16275.
- D-Fructose 6-phosphate => Arabino-3-hexulose-6-P in the cytosol. Arabino-3-hexulose-6-P Isomerase, encoded by CLOINNGCF_002221705_20010.
- Arabino-3-hexulose-6-P => Formaldehyde + D-Ribulose 5-phosphate in the cytosol. Ribulose-5-P Synthetase, encoded by CLOINNGCF_002221705_11705.
- N-Acetyl-D-mannosamine + ATP => N-Acetyl-D-mannosamine 6-phosphate + ADP + H+ in the cytosol. N-acetyl-D-mannosamine kinase, encoded by CLOINNGCF_002221705_18640.
- Alpha D-glucose <=> D-Glucose in the cytosol. Aldose 1-epimerase (EC 5.1.3.3), encoded by CLOINNGCF_002221705_20335.
- 2-Phosphoglycolate + H2O => Glycolate + Phosphate in the cytosol. Phosphoglycolate phosphatase, encoded by CLOINNGCF_002221705_10995 or CLOINNGCF_002221705_18860.
- ATP + D-Ribose => ADP + Alpha-D-Ribose 5-phosphate + H+ in the cytosol. Ribokinase reversible, encoded by CLOINNGCF_002221705_13420.

Subsystem: Carbohydrate Metabolism